Chloroalkane and chloroalkene degradation in Enterococcus sp. HSIEG1
Subsystem of 1316414.3 (emmamglass/PATHGENN), a genome-scale metabolic model of Enterococcus sp. HSIEG1. It holds 5 reactions and 6 genes.
The model file names no subsystems; reactions are grouped by the subsystem or pathway that their identifiers have in BiGG, VMH, KEGG or MetaCyc, so a group may be only a fragment of its pathway.
Identifiers like mae:Maeo_0506 are KEGG genes, often of other species, which seem to stand in for this genome's matching genes.

reaction | equation | compartment | EC | gene rule | PMID
Reduced Ferredoxin:Acetylene Oxidoreductase (Atp-Hydrolysing) | Ethyne + H2O + ATP + H+ + Reducedferredoxin <-> Ethylene + ADP + Phosphate + Oxidizedferredoxin | cytosol | 1.18.6.1 | mae:Maeo_0506 | -
cis-1,3-Dichloropropene chlorohydrolase | cis-1,3-Dichloropropene + H2O <-> H+ + Cl- + cis-3-Chloro-2-propene-1-ol | cytosol | 3.8.1.5 | dia:Dtpsy_1592 | -
1,2-Dichloroethane halidohydrolase | Dutch liquid + H2O <-> 2-Chloroethanol + H+ + Cl- | cytosol | 3.8.1.5 | dia:Dtpsy_1592 | -
trans-1,3-Dichloropropene chlorohydrolase | trans-1,3-Dichloropropene + H2O <-> trans-3-Chloro-2-propene-1-ol + H+ + Cl- | cytosol | 3.8.1.5 | dia:Dtpsy_1592 | -
cis-3-Chloro-2-propene-1-ol:NAD+ oxidoreductase | cis-3-Chloro-2-propene-1-ol + NAD <-> cis-3-Chloroallyl aldehyde + NADH + H+ | cytosol | 1.1.1.1 | ecas:ECBG_00351 or ecas:ECBG_01601 or efi:OG1RF_10106 or reh:H16_B1699 | -